long-chain fatty acid activation in an organism or community that the file does not name
Subsystem of Faecimonas_sp017886705_corn_gapFilled_adapted (ParkinsonLab/Chicken_microbiome), a genome-scale metabolic model of an organism or community that the file does not name. It holds 33 reactions and 2 genes.

1. Butanoate:CoA ligase (AMP-forming) (rxn00873_c0), EC 6.2.1.2, 6.2.1.3
   ATP + CoA + Butyrate -> PPi + H+ + AMP + Butyryl-CoA  (cytosol)
   Genes: k141_183_36281_34605 or k141_199_17642_19291

2. Palmitate:CoA ligase (AMP-forming) (rxn00947_c0), EC 6.2.1.2, 6.2.1.3
   ATP + CoA + Palmitate -> PPi + H+ + AMP + Palmitoyl-CoA  (cytosol)
   Genes: k141_183_36281_34605 or k141_199_17642_19291

3. FACOAL140(ISO) (rxn05247_c0), EC 6.2.1.2, 6.2.1.3
   ATP + CoA + fa1 -> PPi + AMP + fa1coa  (cytosol)
   Genes: k141_183_36281_34605 or k141_199_17642_19291

4. FACOAL150(anteiso) (rxn05248_c0), EC 6.2.1.2, 6.2.1.3
   ATP + CoA + fa4 -> PPi + AMP + fa4coa  (cytosol)
   Genes: k141_183_36281_34605 or k141_199_17642_19291

5. FACOAL150(ISO) (rxn05249_c0), EC 6.2.1.2, 6.2.1.3
   ATP + CoA + fa3 -> PPi + AMP + fa3coa  (cytosol)
   Genes: k141_183_36281_34605 or k141_199_17642_19291

6. FACOAL160(ISO) (rxn05250_c0), EC 6.2.1.2, 6.2.1.3
   ATP + CoA + fa6 -> PPi + AMP + fa6coa  (cytosol)
   Genes: k141_183_36281_34605 or k141_199_17642_19291

7. FACOAL170(anteiso) (rxn05251_c0), EC 6.2.1.2, 6.2.1.3
   ATP + CoA + fa12 -> PPi + AMP + fa12coa  (cytosol)
   Genes: k141_183_36281_34605 or k141_199_17642_19291

8. FACOAL170(ISO) (rxn05252_c0), EC 6.2.1.2, 6.2.1.3
   ATP + CoA + fa11 -> PPi + AMP + fa11coa  (cytosol)
   Genes: k141_183_36281_34605 or k141_199_17642_19291

9. acyl-coenzyme A ligase (rxn05736_c0), EC 6.2.1.2, 6.2.1.3
   ATP + CoA + Myristic acid -> PPi + H+ + AMP + Myristoyl-CoA  (cytosol)
   Genes: k141_183_36281_34605 or k141_199_17642_19291

10. fatty-acid-CoA ligase (decanoate transport via vectoral Co-A coupling) (rxn08448_c0), EC 6.2.1.2, 6.2.1.3
   ATP [cytosol] + CoA [cytosol] + H+ [extracellular space] + Decanoate [extracellular space] -> PPi [cytosol] + 2 H+ [cytosol] + AMP [cytosol] + Decanoyl-CoA [cytosol]
   Genes: k141_183_36281_34605 or k141_199_17642_19291

11. fatty-acid-CoA ligase (dodecanoate transport via vectoral Co-A coupling) (rxn08449_c0), EC 6.2.1.2, 6.2.1.3
   ATP [cytosol] + CoA [cytosol] + H+ [extracellular space] + ddca [extracellular space] -> PPi [cytosol] + 2 H+ [cytosol] + AMP [cytosol] + Lauroyl-CoA [cytosol]
   Genes: k141_183_36281_34605 or k141_199_17642_19291

12. fatty-acid-CoA ligase (tetradecanoate transport via vectoral Co-A coupling) (rxn08450_c0), EC 6.2.1.2, 6.2.1.3
   ATP [cytosol] + CoA [cytosol] + H+ [extracellular space] + Myristic acid [extracellular space] -> PPi [cytosol] + 2 H+ [cytosol] + AMP [cytosol] + Myristoyl-CoA [cytosol]
   Genes: k141_183_36281_34605 or k141_199_17642_19291

13. fatty-acid-CoA ligase (tetradecenoate transport via vectoral Co-A coupling) (rxn08451_c0), EC 6.2.1.2, 6.2.1.3
   ATP [cytosol] + CoA [cytosol] + H+ [extracellular space] + tetradecenoate [extracellular space] -> PPi [cytosol] + H+ [cytosol] + AMP [cytosol] + Tetradecenoyl-CoA [cytosol]
   Genes: k141_183_36281_34605 or k141_199_17642_19291

14. fatty-acid-CoA ligase (hexadecanoate transport via vectoral Co-A coupling) (rxn08452_c0), EC 6.2.1.2, 6.2.1.3
   ATP [cytosol] + CoA [cytosol] + H+ [extracellular space] + Palmitate [extracellular space] -> PPi [cytosol] + 2 H+ [cytosol] + AMP [cytosol] + Palmitoyl-CoA [cytosol]
   Genes: k141_183_36281_34605 or k141_199_17642_19291

15. fatty-acid-CoA ligase (hexadecenoate transport via vectoral Co-A coupling) (rxn08453_c0), EC 6.2.1.2, 6.2.1.3
   ATP [cytosol] + CoA [cytosol] + H+ [extracellular space] + hexadecenoate [extracellular space] -> PPi [cytosol] + H+ [cytosol] + AMP [cytosol] + Hexadecenoyl-CoA [cytosol]
   Genes: k141_183_36281_34605 or k141_199_17642_19291

16. fatty-acid-CoA ligase (octadecanoate transport via vectoral Co-A coupling) (rxn08454_c0), EC 6.2.1.2, 6.2.1.3
   ATP [cytosol] + CoA [cytosol] + H+ [extracellular space] + ocdca [extracellular space] -> PPi [cytosol] + 2 H+ [cytosol] + AMP [cytosol] + strcoa [cytosol]
   Genes: k141_183_36281_34605 or k141_199_17642_19291

17. fatty-acid-CoA ligase (octadecenoate transport via vectoral Co-A coupling) (rxn08455_c0), EC 6.2.1.2, 6.2.1.3
   ATP [cytosol] + CoA [cytosol] + H+ [extracellular space] + octadecenoate [extracellular space] -> PPi [cytosol] + H+ [cytosol] + AMP [cytosol] + Octadecenoyl-CoA [cytosol]
   Genes: k141_183_36281_34605 or k141_199_17642_19291

18. fatty-acid-CoA ligase (hexanoate transport via vectoral Co-A coupling) (rxn08456_c0), EC 6.2.1.2, 6.2.1.3
   ATP [cytosol] + CoA [cytosol] + H+ [extracellular space] + Hexanoate [extracellular space] -> PPi [cytosol] + 2 H+ [cytosol] + AMP [cytosol] + Hexanoyl-CoA [cytosol]
   Genes: k141_183_36281_34605 or k141_199_17642_19291

19. fatty-acid-CoA ligase (octanoate transport via vectoral Co-A coupling) (rxn08457_c0), EC 6.2.1.2, 6.2.1.3
   ATP [cytosol] + CoA [cytosol] + H+ [extracellular space] + octanoate [extracellular space] -> PPi [cytosol] + 2 H+ [cytosol] + AMP [cytosol] + Octanoyl-CoA [cytosol]
   Genes: k141_183_36281_34605 or k141_199_17642_19291

20. octanoyl-CoA ligase (rxn09444_c0), EC 6.2.1.2, 6.2.1.3
   ATP + CoA + octanoate -> PPi + H+ + AMP + Octanoyl-CoA  (cytosol)
   Genes: k141_183_36281_34605 or k141_199_17642_19291

21. fatty-acid--CoA ligase (octadecynoate) (rxn09447_c0), EC 6.2.1.2, 6.2.1.3
   ATP + CoA + octadecynoate -> PPi + AMP + Octadecynoyl-CoA  (cytosol)
   Genes: k141_183_36281_34605 or k141_199_17642_19291

22. acyl-coenzyme A ligase (rxn09449_c0), EC 6.2.1.2, 6.2.1.3
   ATP + CoA + ocdca -> PPi + H+ + AMP + strcoa  (cytosol)
   Genes: k141_183_36281_34605 or k141_199_17642_19291

23. acyl-coenzyme A ligase (rxn09452_c0), EC 6.2.1.2, 6.2.1.3
   ATP + CoA + ddca -> PPi + H+ + AMP + Lauroyl-CoA  (cytosol)
   Genes: k141_183_36281_34605 or k141_199_17642_19291

24. fatty-acid--CoA ligase (decanoate), peroxisomal (rxn09453_c0), EC 6.2.1.2, 6.2.1.3
   ATP + CoA + Decanoate -> PPi + H+ + AMP + Decanoyl-CoA  (cytosol)
   Genes: k141_183_36281_34605 or k141_199_17642_19291

25. fatty-acid--CoA ligase (Iso-C16:1) (rxn10019_c0), EC 6.2.1.2, 6.2.1.3
   ATP + CoA + Fatty acid (Iso-C16:1) <-> PPi + H+ + AMP + Iso-C16:1 CoA  (cytosol)
   Genes: k141_183_36281_34605 or k141_199_17642_19291

26. fatty-acid--CoA ligase (anteiso-C17:1) (rxn10020_c0), EC 6.2.1.2, 6.2.1.3
   ATP + CoA + Fatty acid (Anteiso-C17:1) <-> PPi + H+ + AMP + Anteiso-C17:1 CoA  (cytosol)
   Genes: k141_183_36281_34605 or k141_199_17642_19291

27. fatty-acid--CoA ligase (Iso-C17:1) (rxn10021_c0), EC 6.2.1.2, 6.2.1.3
   ATP + CoA + Fatty acid (Iso-C17:1) <-> PPi + H+ + AMP + Iso-C17:1 CoA  (cytosol)
   Genes: k141_183_36281_34605 or k141_199_17642_19291

28. fatty-acid--CoA ligase (Iso-C14:0) (rxn10404_c0), EC 6.2.1.2, 6.2.1.3
   ATP + CoA + fa1 -> PPi + AMP + Iso-C14:0 CoA  (cytosol)
   Genes: k141_183_36281_34605 or k141_199_17642_19291

29. fatty-acid--CoA ligase (anteiso-C15:0) (rxn10405_c0), EC 6.2.1.2, 6.2.1.3
   ATP + CoA + fa4 -> PPi + AMP + Anteiso-C15:0 CoA  (cytosol)
   Genes: k141_183_36281_34605 or k141_199_17642_19291

30. fatty-acid--CoA ligase (Iso-C15:0) (rxn10406_c0), EC 6.2.1.2, 6.2.1.3
   ATP + CoA + fa3 -> PPi + AMP + Iso-C15:0 CoA  (cytosol)
   Genes: k141_183_36281_34605 or k141_199_17642_19291

31. fatty-acid--CoA ligase (Iso-C16:0) (rxn10407_c0), EC 6.2.1.2, 6.2.1.3
   ATP + CoA + fa6 -> PPi + AMP + Iso-C16:0 CoA  (cytosol)
   Genes: k141_183_36281_34605 or k141_199_17642_19291

32. fatty-acid--CoA ligase (Iso-C17:0) (rxn10409_c0), EC 6.2.1.2, 6.2.1.3
   ATP + CoA + fa11 -> PPi + AMP + Iso-C17:0 CoA  (cytosol)
   Genes: k141_183_36281_34605 or k141_199_17642_19291

33. acyl coa transferase (c18:1(c9)) (rxn12282_c0), EC 6.2.1.2, 6.2.1.3
   ATP + CoA + Oleate -> PPi + H+ + AMP + cis-octadec-9-enoyl-coa  (cytosol)
   Genes: k141_183_36281_34605 or k141_199_17642_19291

Genes: k141_183_36281_34605, k141_199_17642_19291